Fructose and mannose metabolism in Baumannia cicadellinicola subsp. Homalodisca coagulata
Subsystem of Path2Models BMID000000140541, a genome-scale metabolic model of Baumannia cicadellinicola subsp. Homalodisca coagulata. It holds 9 reactions and 9 genes.
The model assigns no subsystems; reactions are grouped by the KEGG pathway of their KEGG reaction, so a group may be only a fragment of its pathway. Arrows are two-way because the pipeline did not curate directions.

- D-fructofuranose 1,6-bisphosphate(4-) <-> D-glyceraldehyde 3-phosphate + glycerone phosphate in the intracellular. D-fructose-1,6-bisphosphate D-glyceraldehyde-3-phosphate-lyase (glycerone-phosphate-forming) (EC 4.1.2.13), encoded by BCI_0646 or MetaCyc_GI6Q_646_MONOMER.
- glycerone phosphate <-> D-glyceraldehyde 3-phosphate in the intracellular. D-glyceraldehyde-3-phosphate aldose-ketose-isomerase (EC 5.3.1.1), encoded by BCI_0169 or MetaCyc_GI6Q_169_MONOMER.
- D-glyceraldehyde + glycerone phosphate <-> D-fructofuranose 1-phosphate(2-) in the intracellular. D-Fructose 1-phosphate D-glyceraldehyde-3-phosphate-lyase (EC 4.1.2.13), encoded by BCI_0646 or MetaCyc_GI6Q_646_MONOMER.
- H(+) + D-fructofuranose 1,6-bisphosphate(4-) + ADP <-> ATP + beta-D-fructofuranose 6-phosphate(2-) in the intracellular. ATP:D-fructose-6-phosphate 1-phosphotransferase (EC 2.7.1.11), encoded by BCI_0171 or MetaCyc_GI6Q_171_MONOMER.
- H2O + D-fructofuranose 1,6-bisphosphate(4-) <-> beta-D-fructofuranose 6-phosphate(2-) + phosphate in the intracellular. D-Fructose-1,6-bisphosphate 1-phosphohydrolase (EC 3.1.3.11), encoded by BCI_0171.
- H(+) + D-fructofuranose 1,6-bisphosphate(4-) + phosphate <-> diphosphate(3-) + beta-D-fructofuranose 6-phosphate(2-) in the intracellular. diphosphate:D-fructose-6-phosphate 1-phosphotransferase (EC 2.7.1.90), encoded by BCI_0171.
- 2 H(+) + D-mannopyranose 6-phosphate(2-) + Protein histidine <-> D-mannopyranose + Protein N(pi)-phospho-L-histidine in the intracellular. Protein-N(pai)-phosphohistidine:sugar N(pai)-phosphotransferase (EC 2.7.1.69), encoded by BCI_0449 or BCI_0450 or BCI_0451.
- H(+) + D-mannopyranose 6-phosphate(2-) + ADP <-> D-mannopyranose + ATP in the intracellular. ATP:D-mannose 6-phosphotransferase (EC 2.7.1.1, 2.7.1.7), encoded by BCI_0449 or BCI_0450 or BCI_0451.
- L-rhamnofuranose <-> L-rhamnopyranose in the intracellular. R02438, no gene assigned.

Genes: BCI_0646, MetaCyc_GI6Q_646_MONOMER, BCI_0169, MetaCyc_GI6Q_169_MONOMER, BCI_0171, MetaCyc_GI6Q_171_MONOMER, BCI_0449, BCI_0450, BCI_0451